One subsystem of AGORA2 Lactobacillus johnsonii FI9785, a genome-scale metabolic model of Lactobacillus johnsonii FI9785, version 2.01: 6 reactions and 6 genes.
Reactions are grouped by the subsystem they have in other AGORA2 strains.

- 5-hydroxy-L-tryptophan + H+ => CO2 + Serotonin in the cytoplasm. 5-Hydroxy-L-Tryptophan Decarboxy-Lyase (EC 4.1.1.28), encoded by WP_012846096.1 or FI9785_RS04150.
- 5-hydroxykynurenine + H+ => 5-Hydroxykynurenamine + CO2 in the cytoplasm. 5-Hydroxykynurenamine Decarboxy-Lyase (EC 4.1.1.28), encoded by WP_012846096.1 or FI9785_RS04150.
- 2 Acetyl-CoA <=> Acetoacetyl-CoA + CoA in the cytoplasm. Acetyl Coenzyme A C-Acetyltransferase (EC 2.3.1.9), encoded by FI9785_RS06390 or WP_041822466.1 or FI9785_RS06390.
- 5-(beta-Formylethyl)-4,6-dihydroxypicolinate + H2O + NADP+ <=> 5-(beta-Carboxyethyl)-4,6-dihydroxypicolinate + 2 H+ + NADPH in the cytoplasm. 5-(2-Formylethyl)-4,6-dihydroxypicolinate: NADP+ Oxidoreductase, encoded by WP_012846215.1 or FI9785_RS04730.
- 5-(beta-Formylethyl)-4,6-dihydroxypicolinate + H2O + NAD+ <=> 5-(beta-Carboxyethyl)-4,6-dihydroxypicolinate + 2 H+ + NADH in the cytoplasm. 5-(2-Formylethyl)-4,6-dihydroxypicolinate: NAD+ Oxidoreductase, encoded by WP_012846215.1 or FI9785_RS04730.
- H+ + L-tryptophan => CO2 + Tryptamine in the cytoplasm. L-Tryptophan Decarboxy-Lyase (EC 4.1.1.28), encoded by FI9785_RS04150 or WP_012846096.1.

Subsystem: Tryptophan metabolism